Nicotinate and nicotinamide metabolism - Pseudarthrobacter sp. NIBRBAC000502770
KEGG pathway psnb00760
Organism: Pseudarthrobacter sp. NIBRBAC000502770 (Prokaryotes > Bacteria > Actinomycetota > Pseudarthrobacter)
Derived from the reference map by orthology, which does not show that the pathway is active here.
Only part of this genome's gene assignments is listed here.
Class: Metabolism > Metabolism of cofactors and vitamins

[Reactions]
  Iminoaspartate => Quinolinate. Quinolinate + 2 H2O + Orthophosphate <=> Iminoaspartate + Glycerone phosphate (R04292, EC 2.5.1.72). Catalysed by quinolinate synthase: nadA (NIBR502770_09845).
  Deamino-NAD+ => NAD+. ATP + Deamino-NAD+ + Ammonia <=> AMP + Diphosphate + NAD+ (R00189, EC 6.3.1.5). Catalysed by NAD+ synthase: nadE (NIBR502770_20650).
  Nicotinate D-ribonucleotide => Nicotinate D-ribonucleoside. Nicotinate D-ribonucleotide + H2O <=> Nicotinate D-ribonucleoside + Orthophosphate (R03346, EC 3.1.3.5). Catalysed by 5'-nucleotidase: NIBR502770_20685.
  Nicotinate D-ribonucleoside <=> Nicotinate. Nicotinate D-ribonucleoside + Orthophosphate <=> Nicotinate + alpha-D-Ribose 1-phosphate + H+ (R02295, EC 2.4.2.1). Catalysed by purine-nucleoside phosphorylase: NIBR502770_03755.
  Deamino-NAD+ => Nicotinate D-ribonucleotide. Deamino-NAD+ + H2O <=> AMP + Nicotinate D-ribonucleotide (R03004, EC 3.6.1.22, 3.6.1.9). Catalysed by NAD+ diphosphatase: nudC (NIBR502770_11030); nucleoside triphosphate diphosphatase: NIBR502770_03295.
  NAD+ => Nicotinamide D-ribonucleotide. NAD+ + H2O <=> AMP + Nicotinamide D-ribonucleotide (R00103, EC 3.6.1.22, 3.6.1.9). Catalysed by NAD+ diphosphatase: nudC; nucleoside triphosphate diphosphatase: NIBR502770_03295.
  Nicotinamide D-ribonucleotide => Nicotinamide-beta-riboside. Nicotinamide D-ribonucleotide + H2O <=> Nicotinamide-beta-riboside + Orthophosphate (R02323, EC 3.1.3.5). Catalysed by 5'-nucleotidase: NIBR502770_20685.
  Nicotinamide-beta-riboside <=> Nicotinamide. Nicotinamide-beta-riboside + Orthophosphate <=> Nicotinamide + alpha-D-Ribose 1-phosphate (R02294, EC 2.4.2.1). Catalysed by purine-nucleoside phosphorylase: NIBR502770_03755.
